A KEGG organism pathway
Organism: Brevundimonas sp. GW460-12-10-14-LB2 (Prokaryotes > Bacteria > Alphaproteobacteria > Brevundimonas)
Derived from the reference map by orthology, which does not show that the pathway is active here.

Reaction sequence 1
(1) Sulfate => Adenylyl sulfate. ATP + Sulfate <=> Diphosphate + Adenylyl sulfate (R00529, EC 2.7.7.4). Catalysed by bifunctional enzyme CysN/CysC: A4249_15305; sulfate adenylyltransferase subunit 2: A4249_15310.
(2) Adenylyl sulfate => 3'-Phosphoadenylyl sulfate. ATP + Adenylyl sulfate <=> ADP + 3'-Phosphoadenylyl sulfate (R00509, EC 2.7.1.25). Catalysed by bifunctional enzyme CysN/CysC: A4249_15305.
(3) 3'-Phosphoadenylyl sulfate => Sulfite. Thioredoxin + 3'-Phosphoadenylyl sulfate <=> Thioredoxin disulfide + Sulfite + Adenosine 3',5'-bisphosphate (R02021, EC 1.8.4.8). Catalysed by phosphoadenosine phosphosulfate reductase: A4249_09665.
(4) Sulfite => Hydrogen sulfide. Hydrogen sulfide + 3 NADP+ + 3 H2O <=> Sulfite + 3 NADPH + 3 H+ (R00858, EC 1.8.1.2). Catalysed by sulfite reductase (NADPH) flavoprotein alpha-component: A4249_10630; sulfite reductase (NADPH) hemoprotein beta-component: A4249_09670.

Further reactions
  Thiosulfate => Sulfate. Thiosulfate + 5 H2O + 8 Ferricytochrome c <=> 2 Sulfate + 8 Ferrocytochrome c + 10 H+ (R10151). Catalysed by L-cysteine S-thiosulfotransferase: A4249_02165; S-sulfosulfanyl-L-cysteine sulfohydrolase: A4249_11520.
  Hydrogen sulfide => L-Cysteine. O-Acetyl-L-serine + Hydrogen sulfide <=> L-Cysteine + Acetate (R00897, EC 2.5.1.47). Catalysed by cysteine synthase: A4249_09660, A4249_10260.

Name of this pathway: Sulfur cycle - Brevundimonas sp. GW460-12-10-14-LB2
KEGG pathway brg01320
Class: Pathway map

Sulfur is one of the six most common chemical elements CHNOPS that constitute living organisms. This map shows a biogeochemical cycle of sulfur compounds and how different microorganisms are responsible for chemical transformations under different environments including atmospheric, hydrospheric and lithospheric environments. Details of chemical reactions and responsible enzymes are shown in map00920 for Sulfur metabolism. Here chemical transformations are represented by KEGG modules, including sulfur reduction from elemental sulfur to hydrogen sulfide by sulfur-reducing bacteria and archaea, sulfide oxidation from hydrogen sulfide to elemental sulfur by sulfur-oxidizing phototrophs, sulfur oxidataion from thiosulfate to sulfate by sulfur-oxidizing chemotrophs, dissimilatory sulfate reduction by sulfate-reducing bacteria and archaea, and assimilatory sulfate reduction by both prokaryotes and eukaryotes excluding animals.

Modules complete in this genome
  Cysteine biosynthesis, serine => cysteine (M00021)
  Assimilatory sulfate reduction, sulfate => H2S (M00176)
